blankName (saracardoso/Metabolic_Models): Fatty acid biosynthesis (even-chain)
Organism: Homo sapiens
30 reactions and 6 genes.

1. MAR02152, EC 2.3.1.85, 2.3.1.179
   acetyl-[ACP] + H+ + malonyl-[ACP] -> [ACP] + acetoacetyl-[ACP] + CO2  (cytosol)
   Genes: OXSM or FASN
   Evidence: PMID 11750882, 4452359, 6137188, 7567999, 7834997, 8962082 Closed in the default model.

2. MAR02153, EC 2.3.1.85, 2.3.1.86, 1.1.1.100
   acetoacetyl-[ACP] + H+ + NADPH -> (R)-3-hydroxybutanoyl-[ACP] + NADP+  (cytosol)
   Genes: FASN
   Evidence: PMID 11750882, 4452359, 6137188, 7567999, 7834997, 8962082 Closed in the default model.

3. MAR02154, EC 2.3.1.85, 4.2.1.59
   (R)-3-hydroxybutanoyl-[ACP] -> but-2-enoyl-[ACP] + H2O  (cytosol)
   Genes: FASN
   Evidence: PMID 6137188, 8962082 Closed in the default model.

4. MAR02155, EC 2.1.3.85, 1.3.1.39
   but-2-enoyl-[ACP] + H+ + NADPH -> butyryl-[ACP] + NADP+  (cytosol)
   Genes: PECR or MECR or FASN Closed in the default model.

5. MAR02156, EC 2.3.1.85, 2.3.1.41, 2.3.1.179
   butyryl-[ACP] + H+ + malonyl-[ACP] -> [ACP] + 3-oxohexanoyl-[ACP] + CO2  (cytosol)
   Genes: OXSM or FASN
   Evidence: PMID 11750882, 4452359, 6137188, 7567999, 7834997, 8962082 Closed in the default model.

6. MAR02157, EC 2.3.1.85, 2.3.1.86, 1.1.1.100
   3-oxohexanoyl-[ACP] + H+ + NADPH -> D-3-hydroxyhexanoyl-[ACP] + NADP+  (cytosol)
   Genes: FASN
   Evidence: PMID 11750882, 4452359, 6137188, 7567999, 7834997, 8962082 Closed in the default model.

7. MAR02158, EC 2.3.1.85, 4.2.1.59
   D-3-hydroxyhexanoyl-[ACP] -> (2E)-hexenoyl-[ACP] + H2O  (cytosol)
   Genes: FASN
   Evidence: PMID 7567999 Closed in the default model.

8. MAR02159, EC 2.3.1.85, 1.3.1.39
   (2E)-hexenoyl-[ACP] + H+ + NADPH -> hexanoyl-[ACP] + NADP+  (cytosol)
   Genes: FASN
   Evidence: PMID 7567999 Closed in the default model.

9. MAR02160, EC 2.3.1.85, 2.3.1.41, 2.3.1.179
   H+ + hexanoyl-[ACP] + malonyl-[ACP] -> [ACP] + 3-oxooctanoyl-[ACP] + CO2  (cytosol)
   Genes: OXSM or FASN
   Evidence: PMID 11750882, 4452359, 6137188, 7567999, 7834997, 8962082 Closed in the default model.

10. MAR02161, EC 2.3.1.85, 2.3.1.86, 1.1.1.100
   3-oxooctanoyl-[ACP] + H+ + NADPH -> (R)-3-hydroxyoctanoyl-[ACP] + NADP+  (cytosol)
   Genes: FASN
   Evidence: PMID 11750882, 4452359, 6137188, 7567999, 7834997, 8962082 Closed in the default model.

11. MAR02162, EC 2.3.1.85, 4.2.1.59
   (R)-3-hydroxyoctanoyl-[ACP] -> (2E)-octenoyl-[ACP] + H2O  (cytosol)
   Genes: FASN
   Evidence: PMID 7567999 Closed in the default model.

12. MAR02163, EC 2.3.1.85, 1.3.1.39
   (2E)-octenoyl-[ACP] + H+ + NADPH -> NADP+ + octanoyl-[ACP]  (cytosol)
   Genes: FASN
   Evidence: PMID 7567999 Closed in the default model.

13. MAR02164, EC 2.3.1.85, 2.3.1.41, 2.3.1.179
   H+ + malonyl-[ACP] + octanoyl-[ACP] -> [ACP] + 3-oxodecanoyl-[ACP] + CO2  (cytosol)
   Genes: OXSM or FASN
   Evidence: PMID 11750882, 4452359, 6137188, 7567999, 7834997, 8962082 Closed in the default model.

14. MAR02165, EC 2.3.1.85, 2.3.1.86, 1.1.1.100
   3-oxodecanoyl-[ACP] + H+ + NADPH -> (R)-3-hydroxydecanoyl-[ACP] + NADP+  (cytosol)
   Genes: FASN
   Evidence: PMID 11750882, 4452359, 6137188, 7567999, 7834997, 8962082 Closed in the default model.

15. MAR02166, EC 2.3.1.85, 4.2.1.59
   (R)-3-hydroxydecanoyl-[ACP] -> (2E)-decenoyl-[ACP] + H2O  (cytosol)
   Genes: FASN
   Evidence: PMID 7567999 Closed in the default model.

16. MAR02167, EC 2.3.1.85, 1.3.1.39
   (2E)-decenoyl-[ACP] + H+ + NADPH -> decanoyl-[ACP] + NADP+  (cytosol)
   Genes: FASN
   Evidence: PMID 7567999 Closed in the default model.

17. MAR02168, EC 2.3.1.85, 2.3.1.41, 2.3.1.179
   decanoyl-[ACP] + H+ + malonyl-[ACP] -> [ACP] + 3-oxododecanoyl-[ACP] + CO2  (cytosol)
   Genes: OXSM or FASN
   Evidence: PMID 11750882, 4452359, 6137188, 7567999, 7834997, 8962082 Closed in the default model.

18. MAR02169, EC 2.3.1.85, 2.3.1.86, 1.1.1.100
   3-oxododecanoyl-[ACP] + H+ + NADPH -> D-3-hydroxydodecanoyl-[ACP] + NADP+  (cytosol)
   Genes: FASN
   Evidence: PMID 11750882, 4452359, 6137188, 7567999, 7834997, 8962082 Closed in the default model.

19. MAR02170, EC 2.3.1.85, 4.2.1.59
   D-3-hydroxydodecanoyl-[ACP] -> (2E)-dodecenoyl-[ACP] + H2O  (cytosol)
   Genes: FASN
   Evidence: PMID 7567999 Closed in the default model.

20. MAR02171, EC 2.3.1.85, 1.3.1.39
   (2E)-dodecenoyl-[ACP] + H+ + NADPH -> dodecanoyl-[ACP] + NADP+  (cytosol)
   Genes: FASN
   Evidence: PMID 7567999 Closed in the default model.

21. MAR02173, EC 2.3.1.85, 2.3.1.41, 2.3.1.179
   dodecanoyl-[ACP] + H+ + malonyl-[ACP] -> [ACP] + 3-oxotetradecanoyl-[ACP] + CO2  (cytosol)
   Genes: OXSM or FASN
   Evidence: PMID 11750882, 4452359, 6137188, 7567999, 7834997, 8962082 Closed in the default model.

22. MAR02174, EC 2.3.1.85, 2.3.1.86, 1.1.1.100
   3-oxotetradecanoyl-[ACP] + H+ + NADPH -> HMA + NADP+  (cytosol)
   Genes: FASN
   Evidence: PMID 11750882, 4452359, 6137188, 7567999, 7834997, 8962082 Closed in the default model.

23. MAR02175, EC 2.3.1.85, 4.2.1.59
   HMA -> (2E)-tetradecenoyl-[ACP] + H2O  (cytosol)
   Genes: FASN
   Evidence: PMID 7567999 Closed in the default model.

24. MAR02176, EC 2.3.1.85, 1.3.1.39
   (2E)-tetradecenoyl-[ACP] + H+ + NADPH -> NADP+ + tetradecanoyl-[ACP]  (cytosol)
   Genes: FASN
   Evidence: PMID 7567999 Closed in the default model.

25. MAR02178, EC 2.3.1.85, 2.3.1.41, 2.3.1.179
   H+ + malonyl-[ACP] + tetradecanoyl-[ACP] -> [ACP] + 3-oxohexadecanoyl-[ACP] + CO2  (cytosol)
   Genes: OXSM or FASN
   Evidence: PMID 11750882, 4452359, 6137188, 7567999, 7834997, 8962082 Closed in the default model.

26. MAR02179, EC 2.3.1.85, 2.3.1.86, 1.1.1.100
   3-oxohexadecanoyl-[ACP] + H+ + NADPH -> (R)-3-hydroxypalmitoyl-[ACP] + NADP+  (cytosol)
   Genes: FASN
   Evidence: PMID 11750882, 4452359, 6137188, 7567999, 7834997, 8962082 Closed in the default model.

27. MAR02180, EC 2.3.1.85, 4.2.1.59
   (R)-3-hydroxypalmitoyl-[ACP] -> (2E)-hexadecenoyl-[ACP] + H2O  (cytosol)
   Genes: FASN
   Evidence: PMID 7567999 Closed in the default model.

28. MAR02181, EC 2.3.1.85, 1.3.1.39
   (2E)-hexadecenoyl-[ACP] + H+ + NADPH -> hexadecanoyl-[ACP] + NADP+  (cytosol)
   Genes: FASN
   Evidence: PMID 7567999 Closed in the default model.

29. MAR04156, EC 6.4.1.2
   acetyl-CoA + ATP + HCO3- -> ADP + H+ + malonyl-CoA + Pi  (cytosol)
   Genes: ACACB or ACACA
   Evidence: PMID 7732023, 16854592, 18455495, 10677481, 16721829, 17126822, 235695, 24055, 6116153, 6116159, 6116163, 6138355, 7732023, 9099716 Closed in the default model.

30. MAR04295, EC 6.4.1.2
   acetyl-CoA + ATP + HCO3- -> ADP + H+ + malonyl-CoA + Pi  (mitochondria)
   Genes: ACACB
   Evidence: PMID 10677481, 16721829, 17126822, 235695, 24055, 6116153, 6116159, 6116163, 6138355, 7732023, 9099716 Closed in the default model.